Peptide metabolism in Helicobacter pylori Hp H 9
Subsystem of AGORA2 Helicobacter pylori Hp H 9, a genome-scale metabolic model of Helicobacter pylori Hp H 9, version 2.01. It holds 18 reactions and 3 genes.
Reactions are grouped by the subsystem they have in other AGORA2 strains.

- L-alanyl-L-aspartate + H2O <-> L-alanine + L-aspartate in the cytoplasm. Hydrolysis of L-alanyl-L-aspartate (EC 3.4.11.23), encoded by WP_001018132.1 or AYS65_RS06215 or AYS65_RS02655.
- L-alanyl-L-glutamine + H2O <-> L-alanine + L-glutamine in the cytoplasm. Hydrolysis of L-alanyl-L-glutamine (EC 3.4.11.23), encoded by WP_001018132.1 or AYS65_RS06215 or AYS65_RS02655.
- L-alanyl-L-glutamate + H2O <-> L-alanine + L-glutamate in the cytoplasm. Hydrolysis of L-alanyl-L-glutamate (EC 3.4.11.23), encoded by AYS65_RS06215 or WP_001018132.1 or AYS65_RS02655.
- L-alanylglycine + H2O <-> L-alanine + Glycine in the cytoplasm. Hydrolysis of L-alanylglycine (EC 3.4.11.23), encoded by AYS65_RS06215 or WP_001018132.1 or AYS65_RS02655.
- L-alanyl-L-histidine + H2O <-> L-alanine + L-histidine in the cytoplasm. Hydrolysis of L-alanyl-L-histidine (EC 3.4.11.23), encoded by AYS65_RS06215 or WP_001018132.1 or AYS65_RS02655.
- L-alanyl-L-leucine + H2O <-> L-alanine + L-leucine in the cytoplasm. Hydrolysis of L-alanyl-L-leucine (EC 3.4.11.23), encoded by WP_001018132.1 or AYS65_RS06215 or AYS65_RS02655.
- L-alanyl-L-threonine + H2O <-> L-alanine + L-threonine in the cytoplasm. Hydrolysis of L-alanyl-L-threonine (EC 3.4.11.23), encoded by AYS65_RS06215 or WP_001018132.1 or AYS65_RS02655.
- H2O + L-methionyl-L-alanine <-> L-alanine + L-methionine in the cytoplasm. Hydrolysis of L-methionyl-L-alanine (EC 3.4.11.23), encoded by WP_001018132.1 or AYS65_RS06215 or AYS65_RS02655.
- Glycyl-L-methionine + H2O <-> Glycine + L-methionine in the cytoplasm. Hydrolysis of Glycyl-L-methionine (EC 3.4.11.23), encoded by WP_001018132.1 or AYS65_RS06215 or AYS65_RS02655.
- Glycyl-L-asparagine + H2O <-> L-asparagine + Glycine in the cytoplasm. Hydrolysis of Glycyl-L-asparagine (EC 3.4.11.23), encoded by WP_001018132.1 or AYS65_RS06215 or AYS65_RS02655.
- Glycyl-L-aspartate + H2O <-> L-aspartate + Glycine in the cytoplasm. Hydrolysis of Glycyl-L-aspartate (EC 3.4.11.23), encoded by WP_001018132.1 or AYS65_RS06215 or AYS65_RS02655.
- Glycyl-L-glutamine + H2O <-> L-glutamine + Glycine in the cytoplasm. Hydrolysis of Glycyl-L-glutamine (EC 3.4.11.23), encoded by AYS65_RS06215 or WP_001018132.1 or AYS65_RS02655.
- Glycyl-L-glutamate + H2O <-> L-glutamate + Glycine in the cytoplasm. Hydrolysis of Glycyl-L-glutamate (EC 3.4.11.23), encoded by AYS65_RS06215 or WP_001018132.1 or AYS65_RS02655.
- Glycylleucine + H2O <-> Glycine + L-leucine in the cytoplasm. Hydrolysis of Glycylleucine (EC 3.4.11.2), encoded by AYS65_RS06215 or WP_001018132.1 or AYS65_RS02655.
- Glycylphenylalanine + H2O <-> Glycine + L-phenylalanine in the cytoplasm. Hydrolysis of Glycylphenylalanine (EC 3.4.11.2), encoded by AYS65_RS06215 or WP_001018132.1 or AYS65_RS02655.
- Glycylproline + H2O <-> Glycine + L-proline in the cytoplasm. Hydrolysis of Prolylglycine (EC 3.4.13.18), encoded by WP_001018132.1 or AYS65_RS06215 or AYS65_RS02655.
- Glycyl-L-tyrosine + H2O <-> Glycine + L-tyrosine in the cytoplasm. Hydrolysis of Glycyl-L-tyrosine (EC 3.4.11.23), encoded by WP_001018132.1 or AYS65_RS06215 or AYS65_RS02655.
- Gly-Cys + H2O -> L-cysteine + Glycine in the cytoplasm. Gly-Cys aminopeptidase, encoded by WP_001018132.1 or AYS65_RS06215 or AYS65_RS02655.